blankName (saracardoso/Metabolic_Models): Fatty acid biosynthesis (even-chain)
Organism: Homo sapiens
30 reactions and 6 genes.

1. MAR02152, EC 2.3.1.85, 2.3.1.179
   acetyl-[ACP] + H+ + malonyl-[ACP] => [ACP] + acetoacetyl-[ACP] + CO2  (cytosol)
   Genes: OXSM or FASN
   Evidence: PMID 11750882, 4452359, 6137188, 7567999, 7834997, 8962082
   KEGG R04355; MetaNetX MNXR100912

2. MAR02153, EC 2.3.1.85, 2.3.1.86, 1.1.1.100
   acetoacetyl-[ACP] + H+ + NADPH => (R)-3-hydroxybutanoyl-[ACP] + NADP+  (cytosol)
   Genes: FASN
   Evidence: PMID 11750882, 4452359, 6137188, 7567999, 7834997, 8962082
   KEGG R04533; MetaNetX MNXR94951

3. MAR02154, EC 2.3.1.85, 4.2.1.59
   (R)-3-hydroxybutanoyl-[ACP] => but-2-enoyl-[ACP] + H2O  (cytosol)
   Genes: FASN
   Evidence: PMID 6137188, 8962082
   KEGG R04428; MetaNetX MNXR94886

4. MAR02155, EC 2.1.3.85, 1.3.1.39
   but-2-enoyl-[ACP] + H+ + NADPH => butyryl-[ACP] + NADP+  (cytosol)
   Genes: PECR or MECR or FASN
   KEGG R04430; MetaNetX MNXR108884

5. MAR02156, EC 2.3.1.85, 2.3.1.41, 2.3.1.179
   butyryl-[ACP] + H+ + malonyl-[ACP] => [ACP] + 3-oxohexanoyl-[ACP] + CO2  (cytosol)
   Genes: OXSM or FASN
   Evidence: PMID 11750882, 4452359, 6137188, 7567999, 7834997, 8962082
   KEGG R04952; MetaNetX MNXR109245

6. MAR02157, EC 2.3.1.85, 2.3.1.86, 1.1.1.100
   3-oxohexanoyl-[ACP] + H+ + NADPH => D-3-hydroxyhexanoyl-[ACP] + NADP+  (cytosol)
   Genes: FASN
   Evidence: PMID 11750882, 4452359, 6137188, 7567999, 7834997, 8962082
   KEGG R04953; MetaNetX MNXR94952

7. MAR02158, EC 2.3.1.85, 4.2.1.59
   D-3-hydroxyhexanoyl-[ACP] => (2E)-hexenoyl-[ACP] + H2O  (cytosol)
   Genes: FASN
   Evidence: PMID 7567999
   KEGG R04954; MetaNetX MNXR94887

8. MAR02159, EC 2.3.1.85, 1.3.1.39
   (2E)-hexenoyl-[ACP] + H+ + NADPH => hexanoyl-[ACP] + NADP+  (cytosol)
   Genes: FASN
   Evidence: PMID 7567999
   Rhea 41833, 41832; KEGG R04956; MetaNetX MNXR109247

9. MAR02160, EC 2.3.1.85, 2.3.1.41, 2.3.1.179
   H+ + hexanoyl-[ACP] + malonyl-[ACP] => [ACP] + 3-oxooctanoyl-[ACP] + CO2  (cytosol)
   Genes: OXSM or FASN
   Evidence: PMID 11750882, 4452359, 6137188, 7567999, 7834997, 8962082
   KEGG R04957; MetaNetX MNXR109248

10. MAR02161, EC 2.3.1.85, 2.3.1.86, 1.1.1.100
   3-oxooctanoyl-[ACP] + H+ + NADPH => (R)-3-hydroxyoctanoyl-[ACP] + NADP+  (cytosol)
   Genes: FASN
   Evidence: PMID 11750882, 4452359, 6137188, 7567999, 7834997, 8962082
   KEGG R04536; MetaNetX MNXR94953

11. MAR02162, EC 2.3.1.85, 4.2.1.59
   (R)-3-hydroxyoctanoyl-[ACP] => (2E)-octenoyl-[ACP] + H2O  (cytosol)
   Genes: FASN
   Evidence: PMID 7567999
   KEGG R04537; MetaNetX MNXR94888

12. MAR02163, EC 2.3.1.85, 1.3.1.39
   (2E)-octenoyl-[ACP] + H+ + NADPH => NADP+ + octanoyl-[ACP]  (cytosol)
   Genes: FASN
   Evidence: PMID 7567999
   Rhea 41849, 41848; KEGG R04959; MetaNetX MNXR109250

13. MAR02164, EC 2.3.1.85, 2.3.1.41, 2.3.1.179
   H+ + malonyl-[ACP] + octanoyl-[ACP] => [ACP] + 3-oxodecanoyl-[ACP] + CO2  (cytosol)
   Genes: OXSM or FASN
   Evidence: PMID 11750882, 4452359, 6137188, 7567999, 7834997, 8962082
   KEGG R04960; MetaNetX MNXR109251

14. MAR02165, EC 2.3.1.85, 2.3.1.86, 1.1.1.100
   3-oxodecanoyl-[ACP] + H+ + NADPH => (R)-3-hydroxydecanoyl-[ACP] + NADP+  (cytosol)
   Genes: FASN
   Evidence: PMID 11750882, 4452359, 6137188, 7567999, 7834997, 8962082
   KEGG R04534; MetaNetX MNXR94941

15. MAR02166, EC 2.3.1.85, 4.2.1.59
   (R)-3-hydroxydecanoyl-[ACP] => (2E)-decenoyl-[ACP] + H2O  (cytosol)
   Genes: FASN
   Evidence: PMID 7567999
   KEGG R04535; MetaNetX MNXR94876

16. MAR02167, EC 2.3.1.85, 1.3.1.39
   (2E)-decenoyl-[ACP] + H+ + NADPH => decanoyl-[ACP] + NADP+  (cytosol)
   Genes: FASN
   Evidence: PMID 7567999
   Rhea 41865, 41864; KEGG R04962; MetaNetX MNXR109253

17. MAR02168, EC 2.3.1.85, 2.3.1.41, 2.3.1.179
   decanoyl-[ACP] + H+ + malonyl-[ACP] => [ACP] + 3-oxododecanoyl-[ACP] + CO2  (cytosol)
   Genes: OXSM or FASN
   Evidence: PMID 11750882, 4452359, 6137188, 7567999, 7834997, 8962082
   KEGG R04963; MetaNetX MNXR109254

18. MAR02169, EC 2.3.1.85, 2.3.1.86, 1.1.1.100
   3-oxododecanoyl-[ACP] + H+ + NADPH => D-3-hydroxydodecanoyl-[ACP] + NADP+  (cytosol)
   Genes: FASN
   Evidence: PMID 11750882, 4452359, 6137188, 7567999, 7834997, 8962082
   KEGG R04964; MetaNetX MNXR94942

19. MAR02170, EC 2.3.1.85, 4.2.1.59
   D-3-hydroxydodecanoyl-[ACP] => (2E)-dodecenoyl-[ACP] + H2O  (cytosol)
   Genes: FASN
   Evidence: PMID 7567999
   KEGG R04965; MetaNetX MNXR94877

20. MAR02171, EC 2.3.1.85, 1.3.1.39
   (2E)-dodecenoyl-[ACP] + H+ + NADPH => dodecanoyl-[ACP] + NADP+  (cytosol)
   Genes: FASN
   Evidence: PMID 7567999
   Rhea 41881, 41880; KEGG R04725; MetaNetX MNXR109081

21. MAR02173, EC 2.3.1.85, 2.3.1.41, 2.3.1.179
   dodecanoyl-[ACP] + H+ + malonyl-[ACP] => [ACP] + 3-oxotetradecanoyl-[ACP] + CO2  (cytosol)
   Genes: OXSM or FASN
   Evidence: PMID 11750882, 4452359, 6137188, 7567999, 7834997, 8962082
   KEGG R04726; MetaNetX MNXR109082

22. MAR02174, EC 2.3.1.85, 2.3.1.86, 1.1.1.100
   3-oxotetradecanoyl-[ACP] + H+ + NADPH => HMA + NADP+  (cytosol)
   Genes: FASN
   Evidence: PMID 11750882, 4452359, 6137188, 7567999, 7834997, 8962082
   KEGG R04566; MetaNetX MNXR94944

23. MAR02175, EC 2.3.1.85, 4.2.1.59
   HMA => (2E)-tetradecenoyl-[ACP] + H2O  (cytosol)
   Genes: FASN
   Evidence: PMID 7567999
   KEGG R04568; MetaNetX MNXR94879

24. MAR02176, EC 2.3.1.85, 1.3.1.39
   (2E)-tetradecenoyl-[ACP] + H+ + NADPH => NADP+ + tetradecanoyl-[ACP]  (cytosol)
   Genes: FASN
   Evidence: PMID 7567999
   Rhea 41897, 41896; KEGG R04967; MetaNetX MNXR109256

25. MAR02178, EC 2.3.1.85, 2.3.1.41, 2.3.1.179
   H+ + malonyl-[ACP] + tetradecanoyl-[ACP] => [ACP] + 3-oxohexadecanoyl-[ACP] + CO2  (cytosol)
   Genes: OXSM or FASN
   Evidence: PMID 11750882, 4452359, 6137188, 7567999, 7834997, 8962082
   KEGG R04968; MetaNetX MNXR109257

26. MAR02179, EC 2.3.1.85, 2.3.1.86, 1.1.1.100
   3-oxohexadecanoyl-[ACP] + H+ + NADPH => (R)-3-hydroxypalmitoyl-[ACP] + NADP+  (cytosol)
   Genes: FASN
   Evidence: PMID 11750882, 4452359, 6137188, 7567999, 7834997, 8962082
   KEGG R04543; MetaNetX MNXR94946

27. MAR02180, EC 2.3.1.85, 4.2.1.59
   (R)-3-hydroxypalmitoyl-[ACP] => (2E)-hexadecenoyl-[ACP] + H2O  (cytosol)
   Genes: FASN
   Evidence: PMID 7567999
   KEGG R04544; MetaNetX MNXR94881

28. MAR02181, EC 2.3.1.85, 1.3.1.39
   (2E)-hexadecenoyl-[ACP] + H+ + NADPH => hexadecanoyl-[ACP] + NADP+  (cytosol)
   Genes: FASN
   Evidence: PMID 7567999
   Rhea 41913, 41912; KEGG R04970; MetaNetX MNXR109259

29. MAR04156, EC 6.4.1.2
   acetyl-CoA + ATP + HCO3- => ADP + H+ + malonyl-CoA + Pi  (cytosol)
   Genes: ACACB or ACACA
   Evidence: PMID 7732023, 16854592, 18455495, 10677481, 16721829, 17126822, 235695, 24055, 6116153, 6116159, 6116163, 6138355, 7732023, 9099716
   Rhea 11309, 11308; KEGG R00742; MetaNetX MNXR95219

30. MAR04295, EC 6.4.1.2
   acetyl-CoA + ATP + HCO3- => ADP + H+ + malonyl-CoA + Pi  (mitochondria)
   Genes: ACACB
   Evidence: PMID 10677481, 16721829, 17126822, 235695, 24055, 6116153, 6116159, 6116163, 6138355, 7732023, 9099716
   Rhea 11309, 11308; KEGG R00742; MetaNetX MNXR95219 Closed in the default model.